iCN718 strain model 470.2913: Pentose phosphate pathway
Organism: Acinetobacter baumannii strain 470.2913
11 reactions and 11 genes.

1. Phosphopentomutase 2 (deoxyribose) (PPM2), EC 5.4.2.7
   2-Deoxy-D-ribose 1-phosphate <=> 2-Deoxy-D-ribose 5-phosphate  (cytosol)

2. Deoxyribose-phosphate aldolase (DRPA), EC 4.1.2.4
   2-Deoxy-D-ribose 5-phosphate => Acetaldehyde + Glyceraldehyde 3-phosphate  (cytosol)

3. Transketolase (TKT1), EC 2.2.1.1
   Alpha-D-Ribose 5-phosphate + D-Xylulose 5-phosphate <=> Glyceraldehyde 3-phosphate + Sedoheptulose 7-phosphate  (cytosol)
   Genes: ABAYE2116 or (ABAYE2823 and ABAYE2824)

4. Transketolase (TKT2), EC 2.2.1.1
   D-Erythrose 4-phosphate + D-Xylulose 5-phosphate <=> D-Fructose 6-phosphate + Glyceraldehyde 3-phosphate  (cytosol)
   Genes: ABAYE2116 or (ABAYE2823 and ABAYE2824)

5. Transaldolase (TALA), EC 2.2.1.2
   Glyceraldehyde 3-phosphate + Sedoheptulose 7-phosphate <=> D-Erythrose 4-phosphate + D-Fructose 6-phosphate  (cytosol)
   Genes: ABAYE1510

6. Gluconokinase (GNK), EC 2.7.1.12
   ATP C10H12N5O13P3 + D-Gluconate => 6-Phospho-D-gluconate + ADP C10H12N5O10P2 + H+  (cytosol)
   Genes: ABAYE3278

7. 6-phosphogluconate dehydratase (EDD), EC 4.2.1.12
   6-Phospho-D-gluconate => 2-Dehydro-3-deoxy-D-gluconate 6-phosphate + H2O  (cytosol)
   Genes: ABAYE3281

8. 2-dehydro-3-deoxy-phosphogluconate aldolase (EDA), EC 4.1.2.14, 4.1.2.55
   2-Dehydro-3-deoxy-D-gluconate 6-phosphate => Glyceraldehyde 3-phosphate + Pyruvate  (cytosol)
   Genes: ABAYE3280

9. Phosphopentomutase (PPM), EC 5.4.2, 5.4.2.2, 5.4.2.7
   Alpha-D-Ribose 1-phosphate <=> Alpha-D-Ribose 5-phosphate  (cytosol)
   Genes: ABAYE2928 or ABAYE3800

10. Ribose-5-phosphate isomerase (RPI), EC 5.3.1.6
   Alpha-D-Ribose 5-phosphate <=> D-Ribulose 5-phosphate  (cytosol)
   Genes: ABAYE1650

11. Ribulose 5-phosphate 3-epimerase (RPE), EC 5.1.3.1
   D-Ribulose 5-phosphate <=> D-Xylulose 5-phosphate  (cytosol)
   Genes: ABAYE3114